Organism: Mus musculus
Category: Metabolic

Summary
A triglyceride (TG, triacylglycerol, TAG, or triacylglyceride) is an ester derived from glycerol and three fatty acids. Triglycerides are the main constituents of body fat in humans and other animals, as well as vegetable fat. They are also present in the blood to enable the bidirectional transference of adipose fat and blood glucose from the liver, and are a major component of human skin oils (Wikipedia). De novo biosynthesis of triglycerides is also known as the phosphatidic acid pathway, and it is mainly associated with the liver and adipose tissue. All membrane-localized enzymes are coloured dark green in the image. First, dihydroxyacetone phosphate (or glycerone phosphate) from glycolysis is used by the cytosolic enzyme glycerol-3-phosphate dehydrogenase [NAD(+)] to synthesize sn-glycerol 3-phosphate. Second, the mitochondrial outer membrane enzyme glycerol-3-phosphate acyltransferase esterifies an acyl-group to the sn-1 position of sn-glycerol 3-phosphate to form 1-acyl-sn-glycerol 3-phosphate (lysophosphatidic acid or LPA). The next three steps are localized to the endoplasmic reticulum membrane. The enzyme 1-acyl-sn-glycerol-3-phosphate acyltransferase converts LPA into phosphatidic acid (1,2-diacyl-sn-glycerol 3-phosphate) by esterifying an acyl-group to the sn-2 position of the glycerol backbone. Next, magnesium-dependent phosphatidate phosphatase catalyzes the conversion of phosphatidic acid into diacylglycerol. Last, the enzyme diacylglycerol O-acyltransferase synthesizes triacylglycerol from diacylglycerol and a fatty acyl-CoA.

Proteins
Diacylglycerol O-acyltransferase 1 (Dgat1, Q9Z2A7); Glycerol-3-phosphate acyltransferase 1, mitochondrial (Gpam, Q61586); Phosphatidate phosphatase LPIN1 (Lpin1, Q91ZP3); 1-acyl-sn-glycerol-3-phosphate acyltransferase beta (Agpat2, Q8K3K7); Glycerol-3-phosphate dehydrogenase [NAD(+)], cytoplasmic (Gpd1, P13707)

Metabolites
Coenzyme A; DG(18:1(9Z)/18:3(6Z,9Z,12Z)/0:0); Dihydroxyacetone phosphate; Glycerol 3-phosphate; Hydrogen Ion; LPA(18:1(9Z)/0:0); NAD; NADH; Oleoyl-CoA; PA(18:1(9Z)/18:3(6Z,9Z,12Z)); Phosphate; TG(18:1(9Z)/18:3(6Z,9Z,12Z)/18:3(9Z,12Z,15Z)); Water; alpha-Linolenoyl-CoA; gamma-Linolenoyl-CoA

Reactions
1. NADH + Dihydroxyacetone phosphate + Hydrogen Ion => NAD + Glycerol 3-phosphate; enzyme: Glycerol-3-phosphate dehydrogenase [NAD(+)], cytoplasmic (Gpd1)
2. Oleoyl-CoA + Glycerol 3-phosphate => Coenzyme A + LPA(18:1(9Z)/0:0); enzyme: Glycerol-3-phosphate acyltransferase 1, mitochondrial (Gpam)
3. Transport: LPA(18:1(9Z)/0:0) [Mitochondrial Outer Membrane] => LPA(18:1(9Z)/0:0) [Endoplasmic Reticulum Membrane]
4. LPA(18:1(9Z)/0:0) + gamma-Linolenoyl-CoA => Coenzyme A + PA(18:1(9Z)/18:3(6Z,9Z,12Z)); enzyme: 1-acyl-sn-glycerol-3-phosphate acyltransferase beta (Agpat2)
5. Water + PA(18:1(9Z)/18:3(6Z,9Z,12Z)) => DG(18:1(9Z)/18:3(6Z,9Z,12Z)/0:0) + Phosphate; enzyme: Phosphatidate phosphatase LPIN1 (Lpin1)
6. alpha-Linolenoyl-CoA + DG(18:1(9Z)/18:3(6Z,9Z,12Z)/0:0) => Coenzyme A + TG(18:1(9Z)/18:3(6Z,9Z,12Z)/18:3(9Z,12Z,15Z)); enzyme: Diacylglycerol O-acyltransferase 1 (Dgat1)

Linked pathways
Glycolysis via Dihydroxyacetone phosphate

Pathway: De Novo Triacylglycerol Biosynthesis TG(18:1(9Z)/18:3(6Z,9Z,12Z)/18:3(9Z,12Z,15Z)) (SMP0066417, PW067427)